One subsystem of AGORA2 Lactococcus garvieae LG9, a genome-scale metabolic model of Lactococcus garvieae LG9, version 2.01: 13 reactions and 17 genes.
Reactions are grouped by the subsystem they have in other AGORA2 strains.

1. ATP:2-deoxy-5-hydroxymethylcytidine-5-diphosphate phosphotransferase
   2-Deoxy-5-hydroxymethylcytidine-5-diphosphate + ATP <=> 2-Deoxy-5-hydroxymethylcytidine-5-triphosphate + ADP  (cytoplasm)
   Genes: WP_004257430.1

2. Cytosine Deaminase, EC 3.5.4.1
   cytosine + H2O + H+ => Ammonium + uracil  (cytoplasm)
   Genes: KS5_RS0107550

3. Pyrimidine-Nucleoside Phosphorylase (Uracil), EC 2.4.2.2, 2.4.2.3
   phosphate + Uridine <=> alpha-D-Ribose 1-phosphate + uracil  (cytoplasm)
   Genes: WP_004256806.1 or KS5_RS0109400

4. pyrimidine nucleoside phosphorylase cytosine, EC 2.4.2.2
   cytosine + alpha-D-Ribose 1-phosphate <=> Cytidine + phosphate  (cytoplasm)
   Genes: KS5_RS0109400 or WP_004256806.1

5. Cytidine Deaminase, EC 3.5.4.5
   Cytidine + H2O + H+ => Ammonium + Uridine  (cytoplasm)
   Genes: KS5_RS0109415 or I6G86_RS06370 [WP_004256817.1] or KS5_RS0107915

6. dCMP deaminase irreversible
   dCMP + H2O + H+ => dUMP + Ammonium  (cytoplasm)
   Genes: I6G86_RS07405 [WP_004257543.1] or KS5_RS0108785 or WP_019299364.1

7. dCTP aminohydrolase (dUMP-forming)
   dCTP + 2 H2O => dUMP + Ammonium + Diphosphate  (cytoplasm)
   Genes: I6G86_RS06370 [WP_004256817.1] or KS5_RS0109415

8. Deoxycytidine Deaminase, EC 3.5.4.5
   Deoxycytidine + H2O + H+ => Deoxyuridine + Ammonium  (cytoplasm)
   Genes: I6G86_RS06370 [WP_004256817.1] or KS5_RS0109415 or KS5_RS0107915

9. NAD dependent dihydoorotic acid dehydrogenase
   (S)-dihydroorotate + NAD+ => H+ + NADH + Orotate  (cytoplasm)
   Genes: 1091039.4.1418_11.peg or 1091039.4.1419_10.peg

10. DUTP Diphosphatase, EC 3.6.1.-, 3.6.1.23, 3.6.1.9
   dUTP + H2O => dUMP + H+ + Diphosphate  (cytoplasm)
   Genes: KS5_RS0101025 or WP_003133646.1 or WP_019299316.1 or KS5_RS0103985

11. 5-Methylcytosine aminohydrolase, EC 3.5.4.1
   5-Methylcytosine + H2O + H+ => Ammonium + Thymine  (cytoplasm)
   Genes: KS5_RS0107550

12. 5, 6-Dihydrothymine:NAD+ Oxidoreductase, EC 1.3.1.1
   H+ + NADH + Thymine => 5,6-dihydrothymine + NAD+  (cytoplasm)
   Genes: WP_019299070.1

13. 5, 6-Dihydrouracil:NAD+ Oxidoreductase, EC 1.3.1.1
   5,6-dihydrouracil + NAD+ => H+ + NADH + uracil  (cytoplasm)
   Genes: WP_019299070.1

Subsystem: Pyrimidine catabolism